ROS detoxification in Staphylococcus epidermidis NIH04008
Subsystem of AGORA2 Staphylococcus epidermidis NIH04008, a genome-scale metabolic model of Staphylococcus epidermidis NIH04008, version 2.01. It holds 3 reactions and 7 genes.

1. Superoxide Dismutase (SPODM), EC 1.15.1.1
   2 proton + 2 superoxide -> Hydrogen peroxide + O2  (cytosol)
   Genes: HMPREF9972_RS09015 or HMPREF9972_RS09015
   KEGG R00275; MetaNetX MNXR104498

2. hydrogen peroxide reductase (thioredoxin) (THIORDXi), EC 1.11.1.7
   Hydrogen peroxide + Reduced thioredoxin -> 2 Water + Oxidized thioredoxin  (cytosol)
   Genes: HMPREF9972_RS12355 or HMPREF9972_RS07160 or HMPREF9972_RS12375 or HMPREF9972_RS04400
   MetaNetX MNXR84323

3. Hydrogen-Peroxide:Hydrogen-Peroxide Oxidoreductase Ec:1.11.1.6 (r0010)
   2 Hydrogen peroxide -> 2 Water + O2  (cytosol)
   Genes: (WP_002504548.1 or HMPREF9972_RS01900) or (HMPREF9972_RS01900 or WP_002504548.1)
   MetaNetX MNXR1045

Genes: HMPREF9972_RS09015, HMPREF9972_RS12355, HMPREF9972_RS07160, HMPREF9972_RS12375, HMPREF9972_RS04400, WP_002504548.1, HMPREF9972_RS01900